One subsystem of SRR9222398.asm1 (Gibbons-Lab/2021_microbiome_course_data), a genome-scale metabolic model of an organism or community that the file does not name: 4 reactions.
The model file names no subsystems; reactions are grouped by the subsystem or pathway that their identifiers have in BiGG, VMH, KEGG or MetaCyc, so a group may be only a fragment of its pathway.

reaction | equation | compartment | EC | gene rule | PMID
Delta1 piperideine 2 carboxylate reductase | 1-Pyrroline-2-carboxylate + 2 H+ + Nicotinamide adenine dinucleotide phosphate - reduced -> Nicotinamide adenine dinucleotide phosphate + L-Proline | cytosol | - | - | -
D Amino acid dehydrogenase  D met | Flavin adenine dinucleotide oxidized + H2O + D-Methionine -> 2-keto-4-methylthiobutyrate + Flavin adenine dinucleotide reduced + Ammonium | cytosol | - | - | -
D Amino acid dehydrogenase  orn D | Flavin adenine dinucleotide oxidized + H2O + D-Ornithine -> 5-Amino-2-oxopentanoate + Flavin adenine dinucleotide reduced + Ammonium | cytosol | - | - | -
Cysteine racemase | L-Cysteine <-> D-Cysteine | cytosol | - | - | -

Subsystem: Alternate Carbon and Nitrogen source, D Amino acids Metabolism